SRR9221915.asm1 (Gibbons-Lab/2021_microbiome_course_data): Glycine, serine and threonine metabolism
Organism: an organism or community that the file does not name
7 reactions and 6 genes.
The model file names no subsystems; reactions are grouped by the subsystem or pathway that their identifiers have in BiGG, VMH, KEGG or MetaCyc, so a group may be only a fragment of its pathway.

1. CHOLD3
   Choline + Nicotinamide adenine dinucleotide phosphate → Betaine aldehyde + H+ + Nicotinamide adenine dinucleotide phosphate - reduced  (cytosol)
   Genes: k141_62_92

2. Betaine-aldehyde dehydrogenase, EC 1.2.1.8
   Betaine aldehyde + H2O + Nicotinamide adenine dinucleotide → Glycine betaine + 2 H+ + Nicotinamide adenine dinucleotide - reduced  (cytosol)
   Genes: k141_17_30

3. DABAAT, EC 2.6.1.76
   L-2,4-Diaminobutanoate + 2-Oxoglutarate + H+ → L-Aspartate 4-semialdehyde + L-Glutamate  (cytosol)
   Genes: k141_47_75

4. Glycine-cleavage complex, EC 1.4.4.2
   Glycine + H+ + Lipoylprotein S2X → S Aminomethyldihydrolipoylprotein CH6NS2X + CO2  (cytosol)
   Genes: k141_47_54

5. 2-Oxobutanoate dehydrogenase, cytosolic
   2-Oxobutanoate + Coenzyme A + Nicotinamide adenine dinucleotide → CO2 + Nicotinamide adenine dinucleotide - reduced + Propanoyl-CoA  (cytosol)
   Genes: k141_47_54

6. Serine racemase, EC 5.1.1.10, 5.1.1.18
   L-Serine ⇌ D-Serine  (cytosol)
   Genes: k141_39_156

7. L-serine ammonia-lyase, EC 4.3.1.15, 4.3.1.17, 4.3.1.19
   L-Serine → H+ + Ammonia + Pyruvate  (cytosol)
   Genes: k141_15_10